One subsystem of Path2Models BMID000000140734, a genome-scale metabolic model of Sinorhizobium meliloti (strain AK83): 35 reactions and 100 genes.
The model assigns no subsystems; reactions are grouped by the KEGG pathway of their KEGG reaction, so a group may be only a fragment of its pathway. Arrows are two-way because the pipeline did not curate directions.

1. Succinate:CoA ligase (ADP-forming), EC 6.2.1.4, 6.2.1.5
   ADP + phosphate + succinyl-CoA(5-) <=> CoA + succinate(2-) + ATP  (intracellular)
   Genes: Sinme_3107 or Sinme_3108

2. Succinate:(acceptor) oxidoreductase, EC 1.3.5.1, 1.3.99.1
   H(+) + succinate(2-) + FAD <=> H(+) + FADH2 + fumarate(2-)  (intracellular)
   Genes: Sinme_3122 or Sinme_3123 or Sinme_3124 or Sinme_3125

3. (S)-malate hydro-lyase (fumarate-forming), EC 4.2.1.2
   H2O + fumarate(2-) <=> (S)-malate  (intracellular)
   Genes: Sinme_1764 or MetaCyc_GJDT_1797_MONOMER

4. (S)-malate:NAD+ oxidoreductase, EC 1.1.1.299, 1.1.1.37, 1.1.1.38
   H(+) + NADH(2-) + oxaloacetate <=> NAD(+) + (S)-malate  (intracellular)
   Genes: Sinme_3109 or MetaCyc_GJDT_3977_MONOMER or MetaCyc_GJDT_2635_MONOMER

5. succinyl-CoA:malate CoA-transferase, EC 2.8.3.-
   succinyl-CoA(5-) + (S)-malate <=> (S)-malyl-CoA + succinate(2-)  (intracellular)
   Genes: Sinme_3107 or Sinme_3108

6. (3S)-3-carboxy-3-hydroxypropanoyl-CoA glyoxylate-lyase (acetyl-CoA-forming), EC 4.1.3.24
   acetyl-CoA(4-) + glyoxylate <=> (S)-malyl-CoA  (intracellular)

7. (S)-3-Hydroxybutanoyl-CoA:NAD+ oxidoreductase, EC 1.1.1.157, 1.1.1.211, 1.1.1.35
   H(+) + NADH(2-) + acetoacetyl-CoA(4-) <=> (S)-3-hydroxybutanoyl-CoA(4-) + NAD(+)  (intracellular)
   Genes: Sinme_0176 or Sinme_2700

8. (S)-3-Hydroxybutanoyl-CoA hydro-lyase, EC 4.2.1.-, 4.2.1.116, 4.2.1.17, 4.2.1.55
   H2O + crotonoyl-CoA(4-) <=> (S)-3-hydroxybutanoyl-CoA(4-)  (intracellular)
   Genes: Sinme_0176 or Sinme_3697 or Sinme_4290 or MetaCyc_GJDT_6025_MONOMER or MetaCyc_GJDT_6511_MONOMER or MetaCyc_GJDT_5061_MONOMER or MetaCyc_GJDT_590_MONOMER or MetaCyc_GJDT_1054_MONOMER or MetaCyc_GJDT_2269_MONOMER or MetaCyc_GJDT_2297_MONOMER or MetaCyc_GJDT_3350_MONOMER or MetaCyc_GJDT_3762_MONOMER

9. 5-methyltetrahydrofolate:NAD+ oxidoreductase, EC 1.5.1.20
   H(+) + NADH(2-) + (6R)-5,10-methylenetetrahydrofolate <=> 5-methyltetrahydrofolate(2-) + NAD(+)  (intracellular)
   Genes: Sinme_2179 or MetaCyc_GJDT_1991_MONOMER or MetaCyc_GJDT_2215_MONOMER

10. isocitrate hydro-lyase (cis-aconitate-forming), EC 4.2.1.3
   H2O + cis-aconitate(3-) <=> isocitrate(3-)  (intracellular)
   Genes: Sinme_3226

11. Isocitrate:NADP+ oxidoreductase (decarboxylating), EC 1.1.1.42
   CO(2) + 2-oxoglutarate + NADPH <=> NADP(+) + isocitrate(3-)  (intracellular)
   Genes: Sinme_1697

12. 3-oxopropanoate:NADP+ oxidoreductase (CoA-malonylating), EC 1.2.1.-, 1.2.1.18, 1.2.1.75
   H(+) + malonyl-CoA(5-) + NADPH <=> CoA + 3-oxopropanoate + NADP(+)  (intracellular)
   Genes: Sinme_0429

13. 5,10-methylenetetrahydrofolate:NADP+ oxidoreductase, EC 1.5.1.5
   (6R)-5,10-methylenetetrahydrofolate + NADP(+) <=> (6R)-5,10-methenyltetrahydrofolate + NADPH  (intracellular)
   Genes: Sinme_0387 or Sinme_3412 or MetaCyc_GJDT_392_MONOMER or MetaCyc_GJDT_3473_MONOMER

14. 5,10-Methenyltetrahydrofolate 5-hydrolase (decyclizing), EC 3.5.4.9, 6.3.4.3
   H2O + (6R)-5,10-methenyltetrahydrofolate <=> H(+) + 10-formyltetrahydrofolate(2-)  (intracellular)
   Genes: Sinme_0387 or Sinme_3412 or MetaCyc_GJDT_392_MONOMER

15. Formate:tetrahydrofolate ligase (ADP-forming), EC 3.5.4.9, 6.3.4.3
   ATP + formate + (6S)-5,6,7,8-tetrahydrofolate <=> 10-formyltetrahydrofolate(2-) + ADP + phosphate  (intracellular)
   Genes: Sinme_2437 or Sinme_0979 or Sinme_3313 or MetaCyc_GJDT_2474_MONOMER

16. formate:NADP+ oxidoreductase, EC 1.2.1.2, 1.2.1.43
   formate + NADP(+) <=> CO(2) + NADPH  (intracellular)
   Genes: Sinme_3059 or Sinme_3061 or Sinme_3063 or Sinme_3064 or Sinme_5503 or Sinme_5504 or Sinme_5505 or Sinme_5595 or MetaCyc_GJDT_5569_MONOMER or MetaCyc_GJDT_5570_MONOMER or MetaCyc_GJDT_3114_MONOMER

17. carbon-monoxide,water:ferredoxin oxidoreductase, EC 1.2.7.4
   CO(2) + reduced ferredoxin <=> oxidized ferredoxin + H2O + carbon monoxide(1+)  (intracellular)
   Genes: Sinme_3044 or Sinme_3046 or Sinme_4036 or Sinme_4037

18. pyruvate:ferredoxin 2-oxidoreductase (CoA-acetylating), EC 1.2.7.-, 1.2.7.1
   H(+) + CO(2) + reduced ferredoxin + acetyl-CoA(4-) <=> CoA + oxidized ferredoxin + pyruvate  (intracellular)
   Genes: Sinme_1246 or Sinme_1247 or Sinme_1248 or Sinme_1251 or Sinme_2991 or Sinme_3101

19. 2-oxoglutarate:ferredoxin oxidoreductase (decarboxylating), EC 1.2.7.3
   2 H(+) + CO(2) + 2 reduced ferredoxin + succinyl-CoA(5-) <=> CoA + 2 oxidized ferredoxin + 2-oxoglutarate  (intracellular)
   Genes: Sinme_1251 or Sinme_2991 or Sinme_3101 or Sinme_3105 or Sinme_3106 or Sinme_4151

20. Pyruvate:carbon-dioxide ligase (ADP-forming), EC 6.4.1.1
   pyruvate + ATP + bicarbonate <=> H(+) + oxaloacetate + ADP + phosphate  (intracellular)
   Genes: Sinme_3273 or MetaCyc_GJDT_6749_MONOMER or MetaCyc_GJDT_3328_MONOMER

21. acetyl-CoA:oxaloacetate C-acetyltransferase [(pro-S)-carboxymethyl-forming, ADP-phosphorylating], EC 2.3.3.8, 4.1.3.6
   CoA + citrate + ATP <=> acetyl-CoA(4-) + oxaloacetate + ADP + phosphate  (intracellular)
   Genes: Sinme_1311 or Sinme_3172

22. Acetate:CoA ligase (AMP-forming), EC 6.2.1.1
   diphosphate(3-) + AMP + acetyl-CoA(4-) <=> CoA + acetate + ATP  (intracellular)
   Genes: Sinme_2686 or Sinme_3318 or MetaCyc_GJDT_2728_MONOMER or MetaCyc_GJDT_3373_MONOMER or MetaCyc_GJDT_3375_MONOMER

23. ATP:acetate phosphotransferase, EC 2.7.2.1, 2.7.2.15
   acetyl phosphate(2-) + ADP <=> acetate + ATP  (intracellular)
   Genes: Sinme_4854 or MetaCyc_GJDT_4920_MONOMER

24. Acetyl-CoA:acetyl-CoA C-acetyltransferase, EC 2.3.1.16, 2.3.1.9
   CoA + acetoacetyl-CoA(4-) <=> 2 acetyl-CoA(4-)  (intracellular)
   Genes: Sinme_0177 or Sinme_0593 or Sinme_1596 or Sinme_3259 or Sinme_5985

25. acetyl-CoA:phosphate acetyltransferase, EC 2.3.1.8
   CoA + acetyl phosphate(2-) <=> acetyl-CoA(4-) + phosphate  (intracellular)
   Genes: Sinme_4739 or MetaCyc_GJDT_1776_MONOMER or MetaCyc_GJDT_4805_MONOMER

26. Acetyl-CoA:carbon-dioxide ligase (ADP-forming), EC 6.4.1.2
   H(+) + malonyl-CoA(5-) + ADP + phosphate <=> acetyl-CoA(4-) + ATP + bicarbonate  (intracellular)
   Genes: Sinme_1114 or Sinme_1115 or Sinme_2738 or Sinme_3361 or Sinme_6686

27. Propanoyl-CoA:carbon-dioxide ligase (ADP-forming), EC 6.4.1.3
   H(+) + (S)-methylmalonyl-CoA(5-) + ADP + phosphate <=> ATP + bicarbonate + propionyl-CoA(4-)  (intracellular)
   Genes: Sinme_4286 or Sinme_4287

28. (3S)-citryl-CoA oxaloacetate-lyase (acetyl-CoA-forming), EC 4.1.3.34
   acetyl-CoA(4-) + oxaloacetate <=> (3S)-citryl-CoA(6-)  (intracellular)
   Genes: MetaCyc_GJDT_3226_MONOMER

29. phosphate:oxaloacetate carboxy-lyase (adding phosphate;phosphoenolpyruvate-forming), EC 4.1.1.31
   H(+) + oxaloacetate + phosphate <=> CO(2) + H2O + phosphoenolpyruvate  (intracellular)
   Genes: Sinme_3376

30. ATP:pyruvate,phosphate phosphotransferase, EC 2.7.9.1
   pyruvate + ATP + phosphate <=> H(+) + diphosphate(3-) + AMP + phosphoenolpyruvate  (intracellular)
   Genes: Sinme_0641 or Sinme_5739 or MetaCyc_GJDT_5804_MONOMER or MetaCyc_GJDT_648_MONOMER

31. ATP:pyruvate,water phosphotransferase, EC 2.7.9.2
   H2O + pyruvate + ATP <=> 2 H(+) + AMP + phosphoenolpyruvate + phosphate  (intracellular)
   Genes: Sinme_2844

32. citrate hydro-lyase (cis-aconitate-forming), EC 4.2.1.3, 4.2.1.4
   H2O + cis-aconitate(3-) <=> citrate  (intracellular)
   Genes: Sinme_3226 or MetaCyc_GJDT_3281_MONOMER

33. (R)-Methylmalonyl-CoA CoA-carbonylmutase, EC 5.4.99.2
   succinyl-CoA(5-) <=> (R)-methylmalonyl-CoA(5-)  (intracellular)
   Genes: Sinme_4285

34. Methylmalonyl-CoA epimerase, EC 5.1.99.1
   (R)-methylmalonyl-CoA(5-) <=> (S)-methylmalonyl-CoA(5-)  (intracellular)
   Genes: Sinme_1079 or Sinme_2283

35. 3-Hydroxypropionyl-CoA hydro-lyase, EC 4.2.1.116, 4.2.1.17
   H2O + acryloyl-CoA(4-) <=> 3-hydroxypropanoyl-CoA(4-)  (intracellular)
   Genes: Sinme_0176 or Sinme_3697 or Sinme_4290 or MetaCyc_GJDT_3762_MONOMER

Genes: Sinme_2686, Sinme_3318, MetaCyc_GJDT_2728_MONOMER, MetaCyc_GJDT_3373_MONOMER, MetaCyc_GJDT_3375_MONOMER, Sinme_3107, Sinme_3108, Sinme_1764, MetaCyc_GJDT_1797_MONOMER, Sinme_3226, MetaCyc_GJDT_3281_MONOMER, Sinme_3109, MetaCyc_GJDT_3977_MONOMER, MetaCyc_GJDT_2635_MONOMER, Sinme_3273, MetaCyc_GJDT_6749_MONOMER, MetaCyc_GJDT_3328_MONOMER, Sinme_0176, Sinme_2700, Sinme_3697, Sinme_4290, MetaCyc_GJDT_6025_MONOMER, MetaCyc_GJDT_6511_MONOMER, MetaCyc_GJDT_5061_MONOMER, MetaCyc_GJDT_590_MONOMER, MetaCyc_GJDT_1054_MONOMER, MetaCyc_GJDT_2269_MONOMER, MetaCyc_GJDT_2297_MONOMER, MetaCyc_GJDT_3350_MONOMER, MetaCyc_GJDT_3762_MONOMER, Sinme_0177, Sinme_0593, Sinme_1596, Sinme_3259, Sinme_5985, Sinme_4285, Sinme_1079, Sinme_2283, Sinme_4286, Sinme_4287, Sinme_4739, MetaCyc_GJDT_1776_MONOMER, MetaCyc_GJDT_4805_MONOMER, Sinme_4854, MetaCyc_GJDT_4920_MONOMER, Sinme_1697, Sinme_0641, Sinme_5739, MetaCyc_GJDT_5804_MONOMER, MetaCyc_GJDT_648_MONOMER, Sinme_1114, Sinme_1115, Sinme_2738, Sinme_3361, Sinme_6686, Sinme_0429, Sinme_3122, Sinme_3123, Sinme_3124, Sinme_3125, Sinme_2179, MetaCyc_GJDT_1991_MONOMER, MetaCyc_GJDT_2215_MONOMER, Sinme_0387, Sinme_3412, MetaCyc_GJDT_392_MONOMER, MetaCyc_GJDT_3473_MONOMER, Sinme_2437, Sinme_0979, Sinme_3313, MetaCyc_GJDT_2474_MONOMER, Sinme_3044, Sinme_3046, Sinme_4036, Sinme_4037, Sinme_1246, Sinme_1247, Sinme_1248, Sinme_1251, Sinme_2991, Sinme_3101, Sinme_1311, Sinme_3172, Sinme_3376, Sinme_2844, Sinme_3105, Sinme_3106, Sinme_4151, Sinme_3059, Sinme_3061, Sinme_3063, Sinme_3064, Sinme_5503, Sinme_5504, Sinme_5505, Sinme_5595, MetaCyc_GJDT_5569_MONOMER, MetaCyc_GJDT_5570_MONOMER, MetaCyc_GJDT_3114_MONOMER, MetaCyc_GJDT_3226_MONOMER

Subsystem: Carbon fixation pathways in prokaryotes